Path2Models BMID000000141037: Nitrogen metabolism
Organism: Acidothermus cellulolyticus (strain ATCC 43068 / 11B)
18 reactions and 37 genes.
The model assigns no subsystems; reactions are grouped by the KEGG pathway of their KEGG reaction, so a group may be only a fragment of its pathway. Arrows are two-way because the pipeline did not curate directions.

1. L-Glutamate:ammonia ligase (ADP-forming), EC 6.3.1.2
   H(+) + L-glutamine zwitterion + ADP + phosphate ⇌ NH4(+) + ATP + L-glutamate  (intracellular)
   Genes: Acel_0919 or Acel_0923 or Acel_1096 or Acel_1851 or MetaCyc_GIXW_942_MONOMER or MetaCyc_GIXW_946_MONOMER or MetaCyc_GIXW_1121_MONOMER or MetaCyc_GIXW_1892_MONOMER

2. L-Glutamate:NADP+ oxidoreductase (transaminating), EC 1.4.1.13
   H(+) + 2-oxoglutarate + L-glutamine zwitterion + NADPH ⇌ NADP(+) + 2 L-glutamate  (intracellular)
   Genes: Acel_1078 or Acel_1079 or Acel_1749 or MetaCyc_GIXW_717_MONOMER

3. L-glutamate:NAD+ oxidoreductase (transaminating), EC 1.4.1.14
   H(+) + NADH(2-) + 2-oxoglutarate + L-glutamine zwitterion ⇌ NAD(+) + 2 L-glutamate  (intracellular)
   Genes: Acel_1078 or Acel_1079 or Acel_1749 or MetaCyc_GIXW_1102_MONOMER or MetaCyc_GIXW_1103_MONOMER

4. L-glutamate:NAD+ oxidoreductase (deaminating), EC 1.4.1.2, 1.4.1.3, 1.4.1.4
   H2O + NAD(+) + L-glutamate ⇌ H(+) + NADH(2-) + NH4(+) + 2-oxoglutarate  (intracellular)
   Genes: Acel_1749 or Acel_1078 or Acel_1079 or MetaCyc_GIXW_1790_MONOMER

5. L-Glutamate:NADP+ oxidoreductase (deaminating), EC 1.4.1.13, 1.4.1.2, 1.4.1.3, 1.4.1.4
   H2O + NADP(+) + L-glutamate ⇌ H(+) + NH4(+) + 2-oxoglutarate + NADPH  (intracellular)
   Genes: Acel_1078 or Acel_1079 or Acel_1749 or MetaCyc_GIXW_717_MONOMER

6. NIRBD-RXN.c, EC 1.6.6.-, 1.7.1.4
   5 H(+) + 3 NADH(2-) + nitrite ⇌ NH4(+) + 2 H2O + 3 NAD(+)  (intracellular)
   Genes: Acel_1743 or Acel_1744 or Acel_2055

7. nitrite:NAD+ oxidoreductase, EC 1.17.3.2, 1.7.1.1, 1.7.1.2
   H(+) + NADH(2-) + nitrate ⇌ nitrite + H2O + NAD(+)  (intracellular)
   Genes: Acel_0506 or Acel_0507 or Acel_0508 or Acel_0509 or Acel_0510 or Acel_1746 or MetaCyc_GIXW_1787_MONOMER

8. nitrite:acceptor oxidoreductase, EC 1.7.99.4
   nitrite + H2O + an oxidized electron acceptor ⇌ nitrate + AH2  (intracellular)
   Genes: Acel_0506 or Acel_0507 or Acel_0508 or Acel_0509 or Acel_0510 or Acel_1746 or MetaCyc_GIXW_519_MONOMER or MetaCyc_GIXW_521_MONOMER

9. nitrite:ferredoxin oxidoreductase, EC 1.7.7.2
   nitrite + 2 oxidized ferredoxin + H2O ⇌ 2 reduced ferredoxin + nitrate  (intracellular)
   Genes: Acel_0506 or Acel_0507 or Acel_0508 or Acel_0509 or Acel_0510 or Acel_1746

10. Ammonia:ferredoxin oxidoreductase, EC 1.7.7.1
   7 H(+) + nitrite + 6 reduced ferredoxin ⇌ NH4(+) + 6 oxidized ferredoxin + 2 H2O  (intracellular)
   Genes: Acel_2055 or Acel_1743 or Acel_1744 or MetaCyc_GIXW_2104_MONOMER

11. Nitrite reductase (NAD(P)H), EC 1.7.1.4
   5 H(+) + nitrite + 3 NADPH ⇌ NH4(+) + 2 H2O + 3 NADP(+)  (intracellular)
   Genes: Acel_1743 or Acel_1744 or Acel_2055 or MetaCyc_GIXW_1784_MONOMER or MetaCyc_GIXW_1785_MONOMER

12. nitrite:NADP+ oxidoreductase, EC 1.7.1.1, 1.7.1.2, 1.7.1.3
   H(+) + nitrate + NADPH ⇌ nitrite + H2O + NADP(+)  (intracellular)
   Genes: Acel_0506 or Acel_0507 or Acel_0508 or Acel_0509 or Acel_0510 or Acel_1746

13. nitric-oxide:ferricytochrome-c oxidoreductase, EC 1.7.2.1
   H2O + nitric oxide + ferricytochrome c ⇌ H(+) + nitrite + ferrocytochrome c  (intracellular)
   Genes: Acel_0503

14. ammonia:ferricytochrome-c oxidoreductase, EC 1.7.2.2
   6 H(+) + nitrite + 6 ferrocytochrome c ⇌ NH4(+) + 2 H2O + 6 ferricytochrome c  (intracellular)
   Genes: Acel_1743 or Acel_1744 or Acel_2055

15. Carbon-dioxide:ammonia ligase (ADP-forming,carbamate-phosphorylating), EC 6.3.4.16
   3 H(+) + carbamoyl phosphate(2-) + 2 ADP + phosphate ⇌ CO(2) + NH4(+) + H2O + 2 ATP  (intracellular)
   Genes: MetaCyc_GIXW_561_MONOMER or MetaCyc_GIXW_1328_MONOMER

16. carbonate hydro-lyase (carbon-dioxide-forming), EC 1.6.5.4, 4.2.1.1
   H(+) + bicarbonate ⇌ CO(2) + H2O  (intracellular)
   Genes: Acel_1672 or MetaCyc_GIXW_1711_MONOMER

17. Nitrile aminohydrolase, EC 3.5.5.1, 3.5.5.2, 3.5.5.5, 3.5.5.7
   2 H2O + a nitrile ⇌ NH4(+) + fatty acid anion  (intracellular)
   Genes: MetaCyc_GIXW_33_MONOMER or MetaCyc_GIXW_905_MONOMER

18. nitric-oxide:oxidized azurin oxidoreductase, EC 1.7.2.1
   H2O + nitric oxide + an oxidized azurin ⇌ H(+) + nitrite + a reduced azurin  (intracellular)
   Genes: Acel_0503